One subsystem of ClAceto2 (MartinsMednis/ModeRator), a genome-scale metabolic model of Clostridium acetobutylicum ATCC 824: 9 reactions and 5 genes.

reaction | equation | compartment | EC | gene rule | PMID
ATP:NAD+ 2'-phosphotransferase | ATP + NAD+ => NADP+ + ADP + 0.93 H+ | cytoplasm | 2.7.1.23 | CAC2075 | -
N-Ribosylnicotinamide:orthophosphate ribosyltransferase | 1.33 H+ + Nicotinamide + alpha-D-Ribose 1-phosphate <=> Orthophosphate + N-Ribosylnicotinamide | cytoplasm | 2.4.2.1 | CAC2064 | -
Nicotinamide ribonucleotide phosphohydrolase | Orthophosphate + N-Ribosylnicotinamide <=> H2O + 0.32 H+ + Nicotinamide D-ribonucleotide | cytoplasm | 3.1.3.5 | Unassigned | -
ATP:nicotinamide-nucleotide adenylyltransferase | ATP + 0.48 H+ + Nicotinamide D-ribonucleotide => NAD+ + Diphosphate | cytoplasm | 2.7.7.1, 2.7.7.18 | CAC1262 | -
Nicotinamide-D-ribonucleotide amidohydrolase | H2O + Nicotinamide D-ribonucleotide <=> NH3 + 0.01 H+ + Nicotinate D-ribonucleotide | cytoplasm | 3.5.1.42 | Unassigned | -
ATP:nicotinamide-nucleotide adenylyltransferase | ATP + 0.48 H+ + Nicotinate D-ribonucleotide <=> Diphosphate + Deamino-NAD+ | cytoplasm | 2.7.7.1, 2.7.7.18 | CAC1262 | -
Nicotinate-nucleotide:pyrophosphate phosphoribosyltransferase | 1.62 H+ + 5-Phospho-alpha-D-ribose 1-diphosphate + Pyridine-2,3-dicarboxylate => CO2 + Diphosphate + Nicotinate D-ribonucleotide | cytoplasm | 2.4.2.19 | CAC1023 | -
glycerone phosphate:iminosuccinate alkyltransferase (cyclizing) | 2 H2O + Orthophosphate + Pyridine-2,3-dicarboxylate <=> 0.33 H+ + Glycerone phosphate + Iminoaspartate | cytoplasm | - | Unassigned | -
monoacylglycerol acylhydrolase | L-Aspartate + 0.03 H+ + Fumarate => Succinate + Iminoaspartate | cytoplasm | - | Unassigned | -

Genes: CAC2075, CAC1262, CAC2064, Unassigned, CAC1023

Subsystem: Nicotinate and nicotinamide metabolism